Vitamin B12 metabolism in Escherichia coli P0298942 4
Subsystem of AGORA2 Escherichia coli P0298942 4, a genome-scale metabolic model of Escherichia coli P0298942 4, version 2.01. It holds 20 reactions and 11 genes.

1. adenosylcobinamide-phosphate synthase (ADCPS1), EC 6.3.1.10
   adenosyl-cobyric acid + 1-Aminopropan-2-ol + ATP => Adenosyl cobinamide + ADP + H+ + phosphate  (cytosol)
   Genes: 1125640.3.1542.peg

2. Adenosyl cobinamide kinase (ADOCBIK), EC 2.7.1.156
   Adenosyl cobinamide + ATP => Adenosyl cobinamide phosphate + ADP + H+  (cytosol)
   Genes: ECP02989424_RS13060

3. Adenosyl cobinamide phosphate guanyltransferase (ACBIPGT), EC 2.7.1.156
   Adenosyl cobinamide phosphate + GTP + H+ => Adenosine-GDP-cobinamide + Diphosphate  (cytosol)
   Genes: 1125640.3.2539_35.peg

4. Adenosylcobalamin 5-phosphate synthase (ADOCBLS), EC 3.1.3.73
   Adenosine-GDP-cobinamide + N1-(alpha-D-ribosyl)-5,6-dimethylbenzimidazole => Adenosylcobalamin + GMP + H+  (cytosol)
   Genes: 1125640.3.2538_37.peg

5. cob(I)alamin adenosyltransferase (CBLAT), EC 2.5.1.17
   ATP + Cob(I)alamin + H+ <=> Adenosylcobalamin + triphosphate(5-)  (cytosol)

6. Cobinamide adenyltransferase (CBIAT), EC 2.5.1.17
   ATP + Cobinamide + H+ <=> Adenosyl cobinamide + triphosphate(5-)  (cytosol)
   Genes: ECP02989424_RS09180

7. Adenosyl cobinamide kinase (GTP) (ADOCBIK2), EC 2.7.1.156
   Adenosyl cobinamide + GTP => Adenosyl cobinamide phosphate + GDP + H+  (cytosol)
   Genes: ECP02989424_RS13060

8. adenosylcobinamide-phosphate synthase (ADCPS2), EC 6.3.1.10
   adenosyl-cobyric acid + D-1-Aminopropan-2-ol O-phosphate + ATP => Adenosyl cobinamide phosphate + ADP + H+ + phosphate  (cytosol)
   Genes: 1125640.3.1542.peg

9. precorrin-4 C11-methyltransferase (CPC4MT), EC 2.1.1.133
   S-Adenosyl-L-methionine + cobalt-precorrin 4 => S-Adenosyl-L-homocysteine + cobalt-precorrin 5 + H+  (cytosol)

10. S adenosyl L methionine precorrin 1 C methyltransferase (P1CM)
   S-Adenosyl-L-methionine + Precorrin 1 <=> S-Adenosyl-L-homocysteine + dihydrosirohydrochlorin  (cytosol)
   Genes: ECP02989424_RS20500

11. S adenosyl L methionine uroporphyrinogen III C methyltransferase (UPP3MT3)
   S-Adenosyl-L-methionine + Uroporphyrinogen III <=> S-Adenosyl-L-homocysteine + H+ + Precorrin 1  (cytosol)
   Genes: ECP02989424_RS20500

12. sirohydrochlorin dehydrogenase (NAD) (SHCHD2), EC 1.3.1.76, 2.1.1.107
   dihydrosirohydrochlorin + NAD+ => H+ + NADH + sirohydrochlorin  (cytosol)
   Genes: 1125640.3.4009_1.peg or 1125640.3.4009_1.peg

13. sirohydrochlorin ferrochelatase (SHCHF), EC 2.1.1.107, 1.3.1.76, 4.99.1.4
   Fe2+ + sirohydrochlorin => 3 H+ + Siroheme  (cytosol)
   Genes: ECP02989424_RS20500

14. precorrin-5 C1-methyltransferase (CPC5MT), EC 2.1.1.-
   S-Adenosyl-L-methionine + cobalt-precorrin 5 + H2O => Acetaldehyde + S-Adenosyl-L-homocysteine + cobalt-precorrin 6 + H+  (cytosol)

15. Oxygen Independent coproporphyrinogen-III oxidase (CPPPGO2), EC 1.3.99.22
   2 S-Adenosyl-L-methionine + Coproporphyrinogen III => 2 CO2 + 2 5-Deoxyadenosine + 2 L-methionine + Protoporphyrinogen IX  (cytosol)
   Genes: ECP02989424_RS23065

16. protoporphyrinogen oxidase (anaerobic) (PPPGO3), EC 1.3.3.4
   3 Fumarate + Protoporphyrinogen IX => Protoporphyrin + 3 Succinate  (cytosol)
   Genes: ECP02989424_RS22990

17. cob(II)yrinic acid a,c-diamide reductase (CYRDAR), EC 1.16.8.1
   2 Cob(II)yrinate a,c diamide + NADH => 2 Cob(I)yrinate a,c diamide + H+ + NAD+  (cytosol)

18. cob(I)yrinic acid a,c-diamide adenosyltransferase (CYRDAAT), EC 2.5.1.17
   ATP + Cob(I)yrinate a,c diamide + H+ => Adenosyl cobyrinate diamide + triphosphate(5-)  (cytosol)
   Genes: 1125640.3.1773_29.peg

19. L threonine kinase (LTHRK), EC 2.7.1.177
   ATP + L-threonine => ADP + H+ + L-Threonine O-3-phosphate  (cytosol)

20. alpha-ribazole 5-phosphate phosphatase (RZ5PP), EC 3.1.3.-
   N1-(5-Phospho-alpha-D-ribosyl)-5,6-dimethylbenzimidazole + H2O => phosphate + N1-(alpha-D-ribosyl)-5,6-dimethylbenzimidazole  (cytosol)
   Genes: ECP02989424_RS05105